# One carbon pool by folate - Klebsiella pneumoniae 32192
KEGG pathway kpne00670
Organism: Klebsiella pneumoniae 32192 (Prokaryotes > Bacteria > Enterobacteria > Klebsiella)
The steps and any description are KEGG's general ones. This genome's genes are matched to them by orthology.
Class: Metabolism > Metabolism of cofactors and vitamins

C1-unit interconversion, prokaryotes (module M00140, partly present)
Step 1: Tetrahydrofolate <=> 5,10-Methylenetetrahydrofolate. 5,10-Methylenetetrahydrofolate + Glycine + H2O <=> Tetrahydrofolate + L-Serine (R00945, EC 2.1.2.1). Catalysed by glycine hydroxymethyltransferase: KU54_006660.
Step 2: 5,10-Methylenetetrahydrofolate <=> 5,10-Methenyltetrahydrofolate. 5,10-Methylenetetrahydrofolate + NADP+ <=> 5,10-Methenyltetrahydrofolate + NADPH (R01220, EC 1.5.1.5). Catalysed by methylenetetrahydrofolate dehydrogenase (NADP+) / methenyltetrahydrofolate cyclohydrolase: KU54_020320.
Step 3: 5,10-Methenyltetrahydrofolate <=> 10-Formyltetrahydrofolate. 5,10-Methenyltetrahydrofolate + H2O <=> 10-Formyltetrahydrofolate + H+ (R01655, EC 3.5.4.9). Catalysed by methylenetetrahydrofolate dehydrogenase (NADP+) / methenyltetrahydrofolate cyclohydrolase: KU54_020320.
Step 4: 10-Formyltetrahydrofolate <=> Tetrahydrofolate. Reaction R00943. No gene is listed for this step.

Further reactions
  5-Methyltetrahydrofolate <=> Tetrahydrofolate. 5-Methyltetrahydrofolate + L-Homocysteine <=> Tetrahydrofolate + L-Methionine (R00946, EC 2.1.1.13). Catalysed by 5-methyltetrahydrofolate--homocysteine methyltransferase: metH (KU54_025420).
  Tetrahydrofolate <=> 5,10-Methylenetetrahydrofolate. [Protein]-S8-aminomethyldihydrolipoyllysine + Tetrahydrofolate <=> Dihydrolipoylprotein + 5,10-Methylenetetrahydrofolate + Ammonia (R04125, EC 2.1.2.10). Catalysed by glycine cleavage system T protein (aminomethyltransferase): gcvT (KU54_004395).
  5,10-Methylenetetrahydrofolate <=> Dihydrofolate. dUMP + 5,10-Methylenetetrahydrofolate <=> Dihydrofolate + dTMP (R02101, EC 2.1.1.45). Catalysed by thymidylate synthase: KU54_004945.
  Dihydrofolate <=> Tetrahydrofolate. Tetrahydrofolate + NAD+ <=> Dihydrofolate + NADH + H+ (R00936, EC 1.5.1.3). Catalysed by dihydrofolate reductase: folA (KU54_022695); dihydromonapterin reductase / dihydrofolate reductase: KU54_014065; dihydrofolate reductase (trimethoprim resistance protein): KU54_01505.
  Dihydrofolate <=> Tetrahydrofolate. Tetrahydrofolate + NADP+ <=> Dihydrofolate + NADPH + H+ (R00939, EC 1.5.1.3). Catalysed by dihydrofolate reductase: folA; dihydromonapterin reductase / dihydrofolate reductase: KU54_014065; dihydrofolate reductase (trimethoprim resistance protein): KU54_01505.
  5,10-Methylenetetrahydrofolate => 5-Methyltetrahydrofolate. 5-Methyltetrahydrofolate + NAD+ <=> 5,10-Methylenetetrahydrofolate + NADH + H+ (R07168, EC 1.5.1.54). Catalysed by methylenetetrahydrofolate reductase (NADH): metF (KU54_026315).
  5,10-Methenyltetrahydrofolate => Folinic acid. Folinic acid <=> 5,10-Methenyltetrahydrofolate + H2O (R02300, EC 2.1.2.10). Catalysed by glycine cleavage system T protein (aminomethyltransferase): gcvT.
  Folinic acid => 5,10-Methenyltetrahydrofolate. ATP + Folinic acid + H+ <=> ADP + Orthophosphate + 5,10-Methenyltetrahydrofolate (R02301, EC 6.3.3.2). Catalysed by 5-formyltetrahydrofolate cyclo-ligase: KU54_004365.
  5,10-Methenyltetrahydrofolate => Tetrahydrofolate. 5'-Phosphoribosylglycinamide + 5,10-Methenyltetrahydrofolate + H2O <=> 5'-Phosphoribosyl-N-formylglycinamide + Tetrahydrofolate (R04326, EC 2.1.2.2). Catalysed by phosphoribosylglycinamide formyltransferase 1: purN (KU54_006900).
  10-Formyltetrahydrofolate => Tetrahydrofolate. 10-Formyltetrahydrofolate + H2O <=> Formate + Tetrahydrofolate (R00944, EC 3.5.1.10). Catalysed by formyltetrahydrofolate deformylase: KU54_010340.
  10-Formyltetrahydrofolate => Tetrahydrofolate. L-Methionyl-tRNA + 10-Formyltetrahydrofolate <=> Tetrahydrofolate + N-Formylmethionyl-tRNA (R03940, EC 2.1.2.9). Catalysed by methionyl-tRNA formyltransferase: fmt (KU54_002200).
  10-Formyltetrahydrofolate <=> Tetrahydrofolate. 10-Formyltetrahydrofolate + 5'-Phosphoribosylglycinamide <=> Tetrahydrofolate + 5'-Phosphoribosyl-N-formylglycinamide (R04325, EC 2.1.2.2). Catalysed by phosphoribosylglycinamide formyltransferase 1: purN.
  10-Formyltetrahydrofolate <=> Tetrahydrofolate. 10-Formyltetrahydrofolate + 1-(5'-Phosphoribosyl)-5-amino-4-imidazolecarboxamide <=> Tetrahydrofolate + 1-(5'-Phosphoribosyl)-5-formamido-4-imidazolecarboxamide (R04560, EC 2.1.2.3). Catalysed by phosphoribosylaminoimidazolecarboxamide formyltransferase / IMP cyclohydrolase: purH (KU54_025475).
  Folate => Tetrahydrofolate. Tetrahydrofolate + 2 NAD+ <=> Folate + 2 NADH + 2 H+ (R00937, EC 1.5.1.3). Catalysed by dihydrofolate reductase: folA; dihydrofolate reductase (trimethoprim resistance protein): KU54_01505.
  Folate => Tetrahydrofolate. Tetrahydrofolate + 2 NADP+ <=> Folate + 2 NADPH + 2 H+ (R00940, EC 1.5.1.3). Catalysed by dihydrofolate reductase: folA; dihydrofolate reductase (trimethoprim resistance protein): KU54_01505.
  Folate <=> Dihydrofolate. Dihydrofolate + NAD+ <=> Folate + NADH + H+ (R02235, EC 1.5.1.3). Catalysed by dihydrofolate reductase: folA; dihydrofolate reductase (trimethoprim resistance protein): KU54_01505.
  Folate <=> Dihydrofolate. Dihydrofolate + NADP+ <=> Folate + NADPH + H+ (R02236, EC 1.5.1.3). Catalysed by dihydrofolate reductase: folA; dihydrofolate reductase (trimethoprim resistance protein): KU54_01505.

Modules complete in this genome
  Tetrahydrofolate biosynthesis, GTP => THF (M00126)
  Methionine degradation (M00035)
  Cysteine biosynthesis, homocysteine + serine => cysteine (M00338)
  Betaine biosynthesis, choline => betaine (M00555)
  Glycine cleavage system (M00621)
